One subsystem of agita_genomic (mishakula-group/Dechloromonas_agitata_GSM), a genome-scale metabolic model of an organism or community that the file does not name: 8 reactions and 3 genes.

reaction | equation | compartment | EC | gene rule | PMID
Itaconate:CoA ligase (GDP-forming) | H+-c0 + CoA-c0 + GTP-c0 + Itaconate-c0 <=> Phosphate-c0 + GDP-c0 + Itaconyl-CoA-c0 | cytosol | 6.2.1.4 | NZ_KI912532_1_1792599_1793756 and NZ_KI912532_1_1793771_1794661 | -
Itaconate:CoA ligase (IDP-forming) | H+-c0 + CoA-c0 + ITP-c0 + Itaconate-c0 <=> Phosphate-c0 + IDP-c0 + Itaconyl-CoA-c0 | cytosol | 6.2.1.4 | NZ_KI912532_1_1792599_1793756 and NZ_KI912532_1_1793771_1794661 | -
Succinyl-CoA:citramalate CoA-transferase | H+-c0 + Succinyl-CoA-c0 + Itaconate-c0 <=> Succinate-c0 + Itaconyl-CoA-c0 | cytosol | 2.8.3.22, 2.8.3.20 | NZ_KI912532_1_3487556_3486393 | -
succinyl-CoA:malate CoA-transferase | L-Malate-c0 + Succinyl-CoA-c0 <=> Succinate-c0 + Malyl-CoA | cytosol | 2.8.3.22, 2.8.3.20 | NZ_KI912532_1_3487556_3486393 | -
Succinate:CoA ligase (GDP-forming) | CoA-c0 + GTP-c0 + Succinate-c0 => Phosphate-c0 + GDP-c0 + Succinyl-CoA-c0 | cytosol | 6.2.1.4 | NZ_KI912532_1_1792599_1793756 and NZ_KI912532_1_1793771_1794661 | -
Succinyl-CoA:citramalate CoA-transferase | H+-c0 + Succinyl-CoA-c0 + Citramalate-c0 <=> Succinate-c0 + Citramalyl-CoA | cytosol | 2.8.3.22, 2.8.3.20 | NZ_KI912532_1_3487556_3486393 | -
Succinate:CoA ligase (IDP-forming) | CoA-c0 + Succinate-c0 + ITP-c0 => Phosphate-c0 + Succinyl-CoA-c0 + IDP-c0 | cytosol | 6.2.1.4 | NZ_KI912532_1_1792599_1793756 and NZ_KI912532_1_1793771_1794661 | -
Succinyl-CoA:citramalate CoA-transferase | H+-c0 + Succinyl-CoA-c0 + S-Citramalate <=> Succinate-c0 + L-Citramalyl-CoA | cytosol | 2.8.3.22, 2.8.3.20 | NZ_KI912532_1_3487556_3486393 | -

Subsystem: itaconate degradation